One subsystem of Model Exported from COBRA Toolbox (emilpaulitz/PCM), a genome-scale metabolic model of an organism or community that the file does not name: 4 reactions and 1 gene.

reaction | equation | compartment | EC | gene rule | PMID
L-arginine amidinohydrolase | H2O, water + L-Arginine + 0.00931979 prot_Q9ZPF5 => L-Ornithine + Urea | chloroplast | 3.5.3.1 | At4g08870 | -
L-arginine amidinohydrolase (reversible) | L-Ornithine + Urea + 0.00931979 prot_Q9ZPF5 => H2O, water + L-Arginine | chloroplast | 3.5.3.1 | At4g08870 | -
L-ornithine:2-oxo-acid aminotransferase | alpha-Ketoglutarate, 2-Oxoglutarate + L-Ornithine + H+, proton + 0.446751 prot_standard => Glutamate + L-glutamic | chloroplast | 2.6.1.13 | - | -
L-ornithine:2-oxo-acid aminotransferase (reversible) | Glutamate + L-glutamic + 0.446751 prot_standard => alpha-Ketoglutarate, 2-Oxoglutarate + L-Ornithine + H+, proton | chloroplast | 2.6.1.13 | - | -

Subsystem: MetaCyc:L-arginine degradation I (arginase pathway)